Cardiolipin Biosynthesis CL(16:0/18:0/i-19:0/a-21:0) (SMP0206117)

Organism: Homo sapiens
Category: Metabolite Pathway / Metabolic

Description
Cardiolipin (CL) is an important component of the inner mitochondrial membrane where it constitutes about 20% of the total lipid composition. It is essential for the optimal function of numerous enzymes that are involved in mitochondrial energy metabolism (Wikipedia). Cardiolipin biosynthesis occurs mainly in the mitochondria, but there also exists an alternative synthesis route for CDP-diacylglycerol that takes place in the endoplasmic reticulum. This second route may supplement this pathway. All membrane-localized enzymes are coloured dark green in the image. First, dihydroxyacetone phosphate (or glycerone phosphate) from glycolysis is used by the cytosolic enzyme glycerol-3-phosphate dehydrogenase [NAD(+)] to synthesize sn-glycerol 3-phosphate. Second, the mitochondrial outer membrane enzyme glycerol-3-phosphate acyltransferase esterifies an acyl-group to the sn-1 position of sn-glycerol 3-phosphate to form 1-acyl-sn-glycerol 3-phosphate (lysophosphatidic acid or LPA). Third, the enzyme 1-acyl-sn-glycerol-3-phosphate acyltransferase converts LPA into phosphatidic acid (PA or 1,2-diacyl-sn-glycerol 3-phosphate) by esterifying an acyl-group to the sn-2 position of the glycerol backbone. PA is then transferred to the inner mitochondrial membrane to continue cardiolipin synthesis. Fourth, magnesium-dependent phosphatidate cytidylyltransferase catalyzes the conversion of PA into CDP-diacylglycerol. Fifth, CDP-diacylglycerol--glycerol-3-phosphate 3-phosphatidyltransferase synthesizes phosphatidylglycerophosphate (PGP). Sixth, phosphatidylglycerophosphatase and protein-tyrosine phosphatase dephosphorylates PGP to form phosphatidylglycerol (PG). Last, cardiolipin synthase catalyzes the synthesis of cardiolipin by transferring a phosphatidyl group from a second CDP-diacylglycerol to PG. It requires a divalent metal cation cofactor.

Reactions among these elements
1. Dihydroxyacetone phosphate + NADH => Glycerol 3-phosphate + NAD; catalysed by Glycerol-3-phosphate dehydrogenase [NAD(+)], cytoplasmic (GPD1)
2. LysoPA(16:0/0:0) + Stearoyl-CoA => PA(16:0/18:0) + Coenzyme A; catalysed by 1-Acyl-sn-glycerol-3-phosphate acyltransferase epsilon (AGPAT5)
3. Cytidine triphosphate + PA(16:0/18:0) => Pyrophosphate + CDP-DG(16:0/18:0); catalysed by Phosphatidate cytidylyltransferase 2 (CDS2)
4. CDP-DG(16:0/18:0) + Glycerol 3-phosphate => PGP(16:0/18:0) + Cytidine monophosphate; catalysed by CDP-diacylglycerol--glycerol-3-phosphate 3-phosphatidyltransferase, mitochondrial (PGS1)

Proteins
Glycerol-3-phosphate dehydrogenase [NAD(+)], cytoplasmic (GPD1, P21695); 1-Acyl-sn-glycerol-3-phosphate acyltransferase epsilon (AGPAT5, Q9NUQ2); Phosphatidate cytidylyltransferase 2 (CDS2, O95674); CDP-diacylglycerol--glycerol-3-phosphate 3-phosphatidyltransferase, mitochondrial (PGS1, Q32NB8); Phosphatidylglycerophosphatase and protein-tyrosine phosphatase 1 (PTPMT1, Q8WUK0); Cardiolipin synthase (CRLS1, Q9UJA2); Glycerol-3-phosphate acyltransferase

Genes in the diagram
GPAM

Metabolites
CDP-DG(16:0/18:0); CDP-DG(i-19:0/a-21:0); Coenzyme A; Cytidine monophosphate; Cytidine triphosphate; Dihydroxyacetone phosphate; Glycerol 3-phosphate; Hydrogen Ion; LysoPA(16:0/0:0); NAD; NADH; PA(16:0/18:0); PG(16:0/16:0); PGP(16:0/18:0); Phosphate; Pyrophosphate; Stearoyl-CoA; Water

References
PMID 16678169, PMID 21173190, PMID 22409430, PMID 18238778, PMID 16460752, PMID 24549054, PMID 7772607, PMID 14702039, PMID 17974005